Pathway: Peroxisome - Burkholderia pseudomallei BPC006
KEGG pathway bpq04146
Organism: Burkholderia pseudomallei BPC006 (Prokaryotes > Bacteria > Betaproteobacteria > Burkholderia)
Derived from the reference map by orthology, which does not show that the pathway is active here.
Only part of this genome's gene assignments is listed here.
Class: Cellular Processes > Transport and catabolism

Peroxisomes are essential organelles that play a key role in redox signalling and lipid homeostasis. They contribute to many crucial metabolic processes such as fatty acid oxidation, biosynthesis of ether lipids and free radical detoxification. The biogenesis of peroxisomes starts with the early peroxins PEX3, PEX16 and PEX19 and proceeds via several steps. The import of membrane proteins into peroxisomes needs PEX19 for recognition, targeting and insertion via docking at PEX3. Matrix proteins in the cytosol are recognized by peroxisomal targeting signals (PTS) and transported to the docking complex at the peroxisomal membrane. Peroxisomes' deficiencies lead to severe and often fatal inherited peroxisomal disorders (PD). PDs are usually classified in two groups. The first group is disorders of peroxisome biogenesis which include Zellweger syndrome, and the second group is single peroxisomal enzyme deficiencies.

Genes
* BPC006_I0946: isocitrate dehydrogenase [K00031; EC 1.1.1.42]
* BPC006_I0351: hydroxymethylglutaryl-CoA lyase [K01640; EC 4.1.3.4]
* BPC006_I0074: CAIB/BAIF family protein [K01796; EC 5.1.99.4]
* BPC006_I0904: AMP-binding protein [K01897; EC 6.2.1.3]
* BPC006_I1853: long-chain-fatty-acid--CoA ligase [K01897; EC 6.2.1.3]
* BPC006_I3616: acyl-CoA synthetase [K01897; EC 6.2.1.3]
* BPC006_II2745: AMP-binding domain-containing protein [K01897; EC 6.2.1.3]
* BPC006_II2941: hydroperoxidase II [K03781; EC 1.11.1.6]
* BPC006_I0921: superoxide dismutase (Fe) [K04564; EC 1.15.1.1]
